methylglyoxal degradation V in an organism or community that the file does not name
Subsystem of filtered-Reactions.tbl (DriesClose/Validation-PaRMMoSaHN), a genome-scale metabolic model of an organism or community that the file does not name. It holds 3 reactions and 1 gene.

- NADP + Lactaldehyde <-> H+ + NADPH + 2-Oxopropanal in the cytosol. lactaldehyde:NADP+ oxidoreductase (EC 1.1.1.283), encoded by OCPOBL_05505.
- H+ + NADPH + 2-Oxopropanal -> NADP + L-Lactaldehyde in the cytosol. (S)-Lactaldehyde:NADP+ oxidoreductase (EC 1.1.1.283), encoded by OCPOBL_05505.
- NADP + D-Lactaldehyde <-> H+ + NADPH + 2-Oxopropanal in the cytosol. lactaldehyde:NADP+ oxidoreductase (EC 1.1.1.283), encoded by OCPOBL_05505.